One subsystem of Path2Models BMID000000141800, a genome-scale metabolic model of Rhodopirellula baltica (strain SH1): 26 reactions and 35 genes.
The model assigns no subsystems; reactions are grouped by the KEGG pathway of their KEGG reaction, so a group may be only a fragment of its pathway. Arrows are two-way because the pipeline did not curate directions.

1. Succinate:CoA ligase (ADP-forming), EC 6.2.1.4, 6.2.1.5
   ADP + phosphate + succinyl-CoA(5-) ⇌ CoA + succinate(2-) + ATP  (intracellular)
   Genes: RB10617 or RB10619

2. Succinate:(acceptor) oxidoreductase, EC 1.3.5.1, 1.3.99.1
   H(+) + succinate(2-) + FAD ⇌ H(+) + FADH2 + fumarate(2-)  (intracellular)
   Genes: RB10553 or RB10554 or RB10555

3. (S)-malate hydro-lyase (fumarate-forming), EC 4.2.1.2
   H2O + fumarate(2-) ⇌ (S)-malate  (intracellular)
   Genes: RB7623

4. (S)-malate:NAD+ oxidoreductase, EC 1.1.1.299, 1.1.1.37, 1.1.1.38
   H(+) + NADH(2-) + oxaloacetate ⇌ NAD(+) + (S)-malate  (intracellular)
   Genes: RB7652

5. succinyl-CoA:malate CoA-transferase, EC 2.8.3.-
   succinyl-CoA(5-) + (S)-malate ⇌ (S)-malyl-CoA + succinate(2-)  (intracellular)
   Genes: RB10617 or RB10619

6. (S)-3-Hydroxybutanoyl-CoA:NAD+ oxidoreductase, EC 1.1.1.157, 1.1.1.211, 1.1.1.35
   H(+) + NADH(2-) + acetoacetyl-CoA(4-) ⇌ (S)-3-hydroxybutanoyl-CoA(4-) + NAD(+)  (intracellular)
   Genes: RB1092

7. (S)-3-Hydroxybutanoyl-CoA hydro-lyase, EC 4.2.1.-, 4.2.1.116, 4.2.1.17, 4.2.1.55
   H2O + crotonoyl-CoA(4-) ⇌ (S)-3-hydroxybutanoyl-CoA(4-)  (intracellular)
   Genes: RB1092

8. 5-methyltetrahydrofolate:NAD+ oxidoreductase, EC 1.5.1.20
   H(+) + NADH(2-) + (6R)-5,10-methylenetetrahydrofolate ⇌ 5-methyltetrahydrofolate(2-) + NAD(+)  (intracellular)
   Genes: RB7546

9. isocitrate hydro-lyase (cis-aconitate-forming), EC 4.2.1.3
   H2O + cis-aconitate(3-) ⇌ isocitrate(3-)  (intracellular)
   Genes: RB2114

10. Isocitrate:NADP+ oxidoreductase (decarboxylating), EC 1.1.1.42
   CO(2) + 2-oxoglutarate + NADPH ⇌ NADP(+) + isocitrate(3-)  (intracellular)
   Genes: RB1593

11. 5,10-methylenetetrahydrofolate:NADP+ oxidoreductase, EC 1.5.1.5
   (6R)-5,10-methylenetetrahydrofolate + NADP(+) ⇌ (6R)-5,10-methenyltetrahydrofolate + NADPH  (intracellular)
   Genes: RB7468

12. 5,10-Methenyltetrahydrofolate 5-hydrolase (decyclizing), EC 3.5.4.9, 6.3.4.3
   H2O + (6R)-5,10-methenyltetrahydrofolate ⇌ H(+) + 10-formyltetrahydrofolate(2-)  (intracellular)
   Genes: RB7468

13. Formate:tetrahydrofolate ligase (ADP-forming), EC 3.5.4.9, 6.3.4.3
   ATP + formate + (6S)-5,6,7,8-tetrahydrofolate ⇌ 10-formyltetrahydrofolate(2-) + ADP + phosphate  (intracellular)
   Genes: RB10113 or RB7260

14. citrate hydro-lyase (cis-aconitate-forming), EC 4.2.1.3, 4.2.1.4
   H2O + cis-aconitate(3-) ⇌ citrate  (intracellular)
   Genes: RB2114

15. acetyl-CoA:oxaloacetate C-acetyltransferase [(pro-S)-carboxymethyl-forming, ADP-phosphorylating], EC 2.3.3.8, 4.1.3.6
   CoA + citrate + ATP ⇌ acetyl-CoA(4-) + oxaloacetate + ADP + phosphate  (intracellular)
   Genes: RB6683

16. Acetate:CoA ligase (AMP-forming), EC 6.2.1.1
   diphosphate(3-) + AMP + acetyl-CoA(4-) ⇌ CoA + acetate + ATP  (intracellular)
   Genes: RB13264

17. ATP:acetate phosphotransferase, EC 2.7.2.1, 2.7.2.15
   acetyl phosphate(2-) + ADP ⇌ acetate + ATP  (intracellular)
   Genes: RB2582 or RB9655

18. Acetyl-CoA:carbon-dioxide ligase (ADP-forming), EC 6.4.1.2
   H(+) + malonyl-CoA(5-) + ADP + phosphate ⇌ acetyl-CoA(4-) + ATP + bicarbonate  (intracellular)
   Genes: RB12904 or RB8310 or RB8548 or RB8550

19. Pyruvate:carbon-dioxide ligase (ADP-forming), EC 6.4.1.1
   pyruvate + ATP + bicarbonate ⇌ H(+) + oxaloacetate + ADP + phosphate  (intracellular)
   Genes: RB10592

20. phosphate:oxaloacetate carboxy-lyase (adding phosphate;phosphoenolpyruvate-forming), EC 4.1.1.31
   H(+) + oxaloacetate + phosphate ⇌ CO(2) + H2O + phosphoenolpyruvate  (intracellular)
   Genes: RB4944

21. 2-oxoglutarate:ferredoxin oxidoreductase (decarboxylating), EC 1.2.7.3
   2 H(+) + CO(2) + 2 reduced ferredoxin + succinyl-CoA(5-) ⇌ CoA + 2 oxidized ferredoxin + 2-oxoglutarate  (intracellular)
   Genes: RB6933 or RB6935 or RB1231 or RB2718 or RB9078 or RB9215

22. pyruvate:ferredoxin 2-oxidoreductase (CoA-acetylating), EC 1.2.7.-, 1.2.7.1
   H(+) + CO(2) + reduced ferredoxin + acetyl-CoA(4-) ⇌ CoA + oxidized ferredoxin + pyruvate  (intracellular)
   Genes: RB1231 or RB2718 or RB3423 or RB3424

23. ATP:pyruvate,phosphate phosphotransferase, EC 2.7.9.1
   pyruvate + ATP + phosphate ⇌ H(+) + diphosphate(3-) + AMP + phosphoenolpyruvate  (intracellular)
   Genes: RB1998

24. ATP:pyruvate,water phosphotransferase, EC 2.7.9.2
   H2O + pyruvate + ATP ⇌ 2 H(+) + AMP + phosphoenolpyruvate + phosphate  (intracellular)
   Genes: RB10277

25. acetyl-CoA:phosphate acetyltransferase, EC 2.3.1.8
   CoA + acetyl phosphate(2-) ⇌ acetyl-CoA(4-) + phosphate  (intracellular)
   Genes: RB9654

26. 3-Hydroxypropionyl-CoA hydro-lyase, EC 4.2.1.116, 4.2.1.17
   H2O + acryloyl-CoA(4-) ⇌ 3-hydroxypropanoyl-CoA(4-)  (intracellular)
   Genes: RB1092

Subsystem: Carbon fixation pathways in prokaryotes